A KEGG organism pathway
Organism: Legionella jordanis (Prokaryotes > Bacteria > other Gammaproteobacteria > Legionella) (part 5 of 6)
Derived from the reference map by orthology, which does not show that the pathway is active here.

## Further reactions
- (3R)-3-Hydroxyoctadecanoyl-[acyl-carrier protein] <=> (2E)-Octadecenoyl-[acp]. (3R)-3-Hydroxyoctadecanoyl-[acyl-carrier protein] <=> (2E)-Octadecenoyl-[acp] + H2O (R07764, EC 2.3.1.-, 4.2.1.-). Catalysed by 3-hydroxyacyl-[acyl-carrier-protein] dehydratase: fabZ.
- (2E)-Octadecenoyl-[acp] <=> Octadecanoyl-[acyl-carrier protein]. (2E)-Octadecenoyl-[acp] + NADH + H+ <=> Octadecanoyl-[acyl-carrier protein] + NAD+ (R07765, EC 1.3.1.9). Catalysed by enoyl-[acyl-carrier protein] reductase I: fabI.
- CoA <=> Acyl-carrier protein. CoA + Apo-[acyl-carrier protein] <=> Adenosine 3',5'-bisphosphate + Acyl-carrier protein (R01625, EC 2.7.8.-). Catalysed by 4'-phosphopantetheinyl transferase: psf-1 (NCTC11533_01906).
- Acetoacetyl-CoA <=> Acetoacetate. ATP + Acetoacetate + CoA <=> AMP + Diphosphate + Acetoacetyl-CoA (R01357, EC 6.2.1.16). Catalysed by acetoacetyl-CoA synthetase: acsA (NCTC11533_00701).
- (S)-3-Hydroxybutanoyl-CoA <=> (R)-3-Hydroxybutanoyl-CoA (R03276, EC 5.1.2.3). Catalysed by 3-hydroxyacyl-CoA dehydrogenase / enoyl-CoA hydratase / 3-hydroxybutyryl-CoA epimerase: yfcX.
- (R)-3-Hydroxybutanoyl-CoA <=> Poly-beta-hydroxybutyrate. n (R)-3-Hydroxybutanoyl-CoA <=> Poly-beta-hydroxybutyrate + n CoA (R04254, EC 2.3.1.304). Catalysed by poly[(R)-3-hydroxyalkanoate] polymerase subunit PhaC: phbC_1 (NCTC11533_00037), phbC_2 (NCTC11533_00752), phbC_3 (NCTC11533_02586).
- Propanoyl-CoA <=> Propanoyl phosphate. Propanoyl-CoA + Orthophosphate <=> Propanoyl phosphate + CoA (R00921, EC 2.3.1.8). Catalysed by phosphate acetyltransferase: pta.
- Propanoyl-CoA <=> 2-Methylacetoacetyl-CoA. Propanoyl-CoA + Acetyl-CoA <=> CoA + 2-Methylacetoacetyl-CoA (R00927, EC 2.3.1.16). Catalysed by acetyl-CoA acyltransferase: fadA.
- Propanoyl-CoA <=> Enzyme N6-(S-propyldihydrolipoyl)lysine. Propanoyl-CoA + Enzyme N6-(dihydrolipoyl)lysine <=> CoA + Enzyme N6-(S-propyldihydrolipoyl)lysine (R10998, EC 2.3.1.168). Catalysed by 2-oxoisovalerate dehydrogenase E2 component (dihydrolipoyl transacylase): odp2.
- L-Glutamate <=> L-Glutamine. L-Glutamine + H2O <=> L-Glutamate + Ammonia (R00256, EC 3.5.1.2, 6.3.5.5). Catalysed by glutaminase: glsA1 (NCTC11533_01047); carbamoyl-phosphate synthase large subunit: carB, NCTC11533_01368; carbamoyl-phosphate synthase small subunit: carA.
- L-Glutamate <=> D-Glutamate (R00260, EC 5.1.1.3). Catalysed by glutamate racemase: murI (NCTC11533_00631).
- L-Glutamate <=> (S)-1-Pyrroline-5-carboxylate. (S)-1-Pyrroline-5-carboxylate + NAD+ + 2 H2O <=> L-Glutamate + NADH + H+ (R00707, EC 1.2.1.88). Catalysed by RHH-type transcriptional regulator, proline utilization regulon repressor / proline dehydrogenase / delta 1-pyrroline-5-carboxylate dehydrogenase: putA.
- 2-Oxoglutarate <=> L-Glutamate. L-Glutamate + NAD+ + H2O <=> 2-Oxoglutarate + Ammonia + NADH + H+ (R00243, EC 1.4.1.2). Catalysed by glutamate dehydrogenase: gdhB (NCTC11533_01510).
- (4R)-4-Hydroxy-2-oxoglutarate <=> L-erythro-4-Hydroxyglutamate. L-erythro-4-Hydroxyglutamate + 2-Oxoglutarate <=> (4R)-4-Hydroxy-2-oxoglutarate + L-Glutamate (R05052, EC 2.6.1.1). Catalysed by aspartate aminotransferase: NCTC11533_02850.
- L-erythro-4-Hydroxyglutamate <=> L-1-Pyrroline-3-hydroxy-5-carboxylate. L-1-Pyrroline-3-hydroxy-5-carboxylate + NAD+ + 2 H2O <=> L-erythro-4-Hydroxyglutamate + NADH + H+ (R04444, EC 1.2.1.88). Catalysed by RHH-type transcriptional regulator, proline utilization regulon repressor / proline dehydrogenase / delta 1-pyrroline-5-carboxylate dehydrogenase: putA.
- L-erythro-4-Hydroxyglutamate <=> L-1-Pyrroline-3-hydroxy-5-carboxylate. L-1-Pyrroline-3-hydroxy-5-carboxylate + NADP+ + 2 H2O <=> L-erythro-4-Hydroxyglutamate + NADPH + H+ (R04445, EC 1.2.1.88). Catalysed by RHH-type transcriptional regulator, proline utilization regulon repressor / proline dehydrogenase / delta 1-pyrroline-5-carboxylate dehydrogenase: putA.
- L-erythro-4-Hydroxyglutamate <=> L-4-Hydroxyglutamate semialdehyde. L-erythro-4-Hydroxyglutamate + NADH + H+ <=> L-4-Hydroxyglutamate semialdehyde + NAD+ + H2O (R05051, EC 1.2.1.88). Catalysed by RHH-type transcriptional regulator, proline utilization regulon repressor / proline dehydrogenase / delta 1-pyrroline-5-carboxylate dehydrogenase: putA.
- (4R)-4-Hydroxy-2-oxoglutarate <=> L-erythro-4-Hydroxyglutamate. D-Aspartate + (4R)-4-Hydroxy-2-oxoglutarate <=> Oxaloacetate + L-erythro-4-Hydroxyglutamate (R05053, EC 2.6.1.21). Catalysed by D-alanine transaminase: dat (NCTC11533_01439).
- Glycine <=> L-2-Amino-3-oxobutanoic acid. Acetyl-CoA + Glycine <=> CoA + L-2-Amino-3-oxobutanoic acid (R00371, EC 2.3.1.29). Catalysed by glycine C-acetyltransferase: kbl (NCTC11533_00734).
- Glycine <=> L-Threonine. L-Threonine <=> Glycine + Acetaldehyde (R00751, EC 4.1.2.48). Catalysed by threonine aldolase: ltaE (NCTC11533_02567).
- L-Threonine <=> L-2-Amino-3-oxobutanoic acid. L-Threonine + NAD+ <=> L-2-Amino-3-oxobutanoic acid + NADH + H+ (R01465, EC 1.1.1.103). Catalysed by threonine 3-dehydrogenase: tdh_1 (NCTC11533_00735).
- Acetate <=> Acetyl adenylate. ATP + Acetate <=> Diphosphate + Acetyl adenylate (R00316, EC 6.2.1.1). Catalysed by acetyl-CoA synthetase: acs.
- Acetyl adenylate <=> Acetyl-CoA. Acetyl adenylate + CoA <=> AMP + Acetyl-CoA (R00236, EC 6.2.1.1). Catalysed by acetyl-CoA synthetase: acs.
- Acetyl phosphate <=> Acetate. Acetyl phosphate + H2O <=> Acetate + Orthophosphate (R00317, EC 3.6.1.7). Catalysed by acylphosphatase: yccX (NCTC11533_01281).
- Pyruvate <=> L-Cysteine. L-Cysteine + H2O <=> Hydrogen sulfide + Pyruvate + Ammonia (R00782, EC 4.4.1.13). Catalysed by cysteine-S-conjugate beta-lyase: metC.
- L-Cystine <=> Thiocysteine. L-Cystine + H2O <=> Pyruvate + Ammonia + Thiocysteine (R02408, EC 4.4.1.13). Catalysed by cysteine-S-conjugate beta-lyase: metC.
- L-Cysteate <=> 3-Sulfopyruvate. L-Cysteate + 2-Oxoglutarate <=> 3-Sulfopyruvate + L-Glutamate (R02433, EC 2.6.1.1). Catalysed by aspartate aminotransferase: NCTC11533_02850.
- Pyruvate <=> D-Alanine. D-Alanine + 2-Oxoglutarate <=> Pyruvate + D-Glutamate (R01148, EC 2.6.1.21). Catalysed by D-alanine transaminase: dat.
- D-Alanine <=> D-Alanyl-D-alanine. ATP + 2 D-Alanine <=> ADP + Orthophosphate + D-Alanyl-D-alanine (R01150, EC 6.3.2.4). Catalysed by D-alanine-D-alanine ligase: ddlA (NCTC11533_02576).
- Pyruvate <=> D-Alanine. D-Amino acid + Pyruvate <=> 2-Oxo acid + D-Alanine (R01344, EC 2.6.1.21). Catalysed by D-alanine transaminase: dat.
- 3-Sulfinylpyruvate <=> 3-Sulfino-L-alanine. 3-Sulfino-L-alanine + 2-Oxoglutarate <=> 3-Sulfinylpyruvate + L-Glutamate (R02619, EC 2.6.1.1). Catalysed by aspartate aminotransferase: NCTC11533_02850.
- L-Cysteine + [Enzyme]-cysteine <=> [Enzyme]-S-sulfanylcysteine. [Enzyme]-cysteine + L-Cysteine <=> [Enzyme]-S-sulfanylcysteine + L-Alanine (R07460, EC 2.8.1.7). Catalysed by cysteine desulfurase: iscS (NCTC11533_00931).
- Mercaptopyruvate <=> L-Cysteine. L-Cysteine + 2-Oxoglutarate <=> Mercaptopyruvate + Glutamate (R00896, EC 2.6.1.1). Catalysed by aspartate aminotransferase: NCTC11533_02850.
- Phosphoenolpyruvate <=> Pyruvate. Nucleoside triphosphate + Pyruvate <=> NDP + Phosphoenolpyruvate (R02320, EC 2.7.1.40). Catalysed by pyruvate kinase: pykF.
- Oxaloacetate <=> L-Aspartate. L-Aspartate + H2O + Oxygen <=> Oxaloacetate + Ammonia + Hydrogen peroxide (R00357, EC 1.4.3.16). Catalysed by L-aspartate oxidase: nadB.
- Glyoxylate <=> Glycolate. Glycolate + NAD+ <=> Glyoxylate + NADH + H+ (R00717, EC 1.1.1.29). Catalysed by glycerate dehydrogenase: NCTC11533_00585.
- 2-Oxoglutarate <=> Succinyl-CoA. 2-Oxoglutarate + CoA + NAD+ <=> Succinyl-CoA + CO2 + NADH + H+ (R08549, EC 1.2.1.105). Catalysed by 2-oxoglutarate dehydrogenase E1 component: sucA; dihydrolipoyl dehydrogenase: lpdA; 2-oxoglutarate dehydrogenase E2 component (dihydrolipoamide succinyltransferase): sucB.
- D-Glutamate <=> D-Glutamine. D-Glutamine + H2O <=> D-Glutamate + Ammonia (R01579, EC 3.5.1.2). Catalysed by glutaminase: glsA1.
- 2-Methylprop-2-enoyl-CoA <=> (S)-3-Hydroxyisobutyryl-CoA. 2-Methylprop-2-enoyl-CoA + H2O <=> (S)-3-Hydroxyisobutyryl-CoA (R04224, EC 4.2.1.17). Catalysed by 3-hydroxyacyl-CoA dehydrogenase / enoyl-CoA hydratase / 3-hydroxybutyryl-CoA epimerase: yfcX.
- (S)-3-Hydroxyisobutyrate <=> (S)-Methylmalonate semialdehyde. (S)-3-Hydroxyisobutyrate + NAD+ <=> (S)-Methylmalonate semialdehyde + NADH + H+ (R05066, EC 1.1.1.31). Catalysed by 3-hydroxyisobutyrate dehydrogenase: Hgd (NCTC11533_00158).
- (S)-Methylmalonate semialdehyde <=> Propanoyl-CoA. (S)-Methylmalonate semialdehyde + CoA + NAD+ <=> Propanoyl-CoA + CO2 + NADH + H+ (R00935, EC 1.2.1.27). Catalysed by malonate-semialdehyde dehydrogenase (acetylating) / methylmalonate-semialdehyde dehydrogenase: mmsA.
- 2-Methylpropanoyl-CoA <=> [Dihydrolipoyllysine-residue (2-methylpropanoyl)transferase] S-(2-methylpropanoyl)dihydrolipoyllysine. 2-Methylpropanoyl-CoA + Enzyme N6-(dihydrolipoyl)lysine <=> CoA + [Dihydrolipoyllysine-residue (2-methylpropanoyl)transferase] S-(2-methylpropanoyl)dihydrolipoyllysine (R02662, EC 2.3.1.168). Catalysed by 2-oxoisovalerate dehydrogenase E2 component (dihydrolipoyl transacylase): odp2.
- Phenylpyruvate <=> 2-Hydroxyphenylacetate. Phenylpyruvate + Oxygen <=> 2-Hydroxyphenylacetate + CO2 (R01372, EC 1.13.11.27). Catalysed by 4-hydroxyphenylpyruvate dioxygenase: lly.
- D-Phenylalanine <=> Phenylpyruvate. D-Phenylalanine + 2-Oxoglutarate <=> Phenylpyruvate + D-Glutamate (R01582, EC 2.6.1.21). Catalysed by D-alanine transaminase: dat.
- L-Phenylalanine <=> L-Tyrosine. Tetrahydrobiopterin + L-Phenylalanine + Oxygen <=> Dihydrobiopterin + L-Tyrosine + H2O (R01795, EC 1.14.16.1). Catalysed by phenylalanine-4-hydroxylase: phhA (NCTC11533_00749).
- Itaconate <=> Itaconyl-CoA. ATP + Itaconate + CoA <=> ADP + Orthophosphate + Itaconyl-CoA (R02404, EC 6.2.1.5). Catalysed by succinyl-CoA synthetase alpha subunit: sucD_2; succinyl-CoA synthetase beta subunit: sucC.
- D-Fructose 6-phosphate <=> D-Fructose 1,6-bisphosphate. Diphosphate + D-Fructose 6-phosphate <=> Orthophosphate + D-Fructose 1,6-bisphosphate (R00764, EC 2.7.1.90). Catalysed by ATP-dependent phosphofructokinase / diphosphate-dependent phosphofructokinase: pfkA.
- GTP <=> Guanosine 3'-diphosphate 5'-triphosphate. ATP + GTP <=> AMP + Guanosine 3'-diphosphate 5'-triphosphate (R00429, EC 2.7.6.5). Catalysed by GTP pyrophosphokinase: relA (NCTC11533_01435); GTP diphosphokinase / guanosine-3',5'-bis(diphosphate) 3'-diphosphatase: spoT (NCTC11533_00626).
- Guanosine 3',5'-bis(diphosphate) <=> GDP. Guanosine 3',5'-bis(diphosphate) + H2O <=> GDP + Diphosphate (R00336, EC 3.1.7.2). Catalysed by GTP diphosphokinase / guanosine-3',5'-bis(diphosphate) 3'-diphosphatase: spoT.
- GDP <=> GTP. GTP + Pyruvate <=> GDP + Phosphoenolpyruvate (R00430, EC 2.7.1.40). Catalysed by pyruvate kinase: pykF.
- Guanine <=> GMP. GMP + Diphosphate <=> Guanine + 5-Phospho-alpha-D-ribose 1-diphosphate (R01229, EC 2.4.2.8). Catalysed by hypoxanthine phosphoribosyltransferase: hpt_1 (NCTC11533_01447), hpt_2 (NCTC11533_01780).
- Xanthine <=> Xanthosine 5'-phosphate. Xanthosine 5'-phosphate + Diphosphate <=> Xanthine + 5-Phospho-alpha-D-ribose 1-diphosphate (R02142, EC 2.4.2.8). Catalysed by hypoxanthine phosphoribosyltransferase: hpt_1, hpt_2.
- Xanthosine 5'-phosphate <=> Xanthosine. Xanthosine 5'-phosphate + H2O <=> Xanthosine + Orthophosphate (R02719, EC 3.1.3.5). Catalysed by 5'/3'-nucleotidase: surE.
- Xanthosine <=> Xanthine. Xanthosine + Orthophosphate <=> Xanthine + alpha-D-Ribose 1-phosphate (R02297, EC 2.4.2.1). Catalysed by purine-nucleoside phosphorylase: xapA.
- dGTP <=> dGMP. dGTP + H2O <=> dGMP + Diphosphate (R01855, EC 3.6.1.-). Catalysed by XTP/dITP diphosphohydrolase: rdgB (NCTC11533_00401).
- dGTP <=> Deoxyguanosine. dGTP + H2O <=> Deoxyguanosine + Triphosphate (R01856, EC 3.1.5.1). Catalysed by dGTPase: dgt (NCTC11533_02084).
- Deoxyguanosine <=> dGMP. dGMP + H2O <=> Deoxyguanosine + Orthophosphate (R01968, EC 3.1.3.5). Catalysed by 5'/3'-nucleotidase: surE.
- Deoxyguanosine <=> Guanine. Deoxyguanosine + Orthophosphate <=> Guanine + 2-Deoxy-D-ribose 1-phosphate (R01969, EC 2.4.2.1). Catalysed by purine-nucleoside phosphorylase: xapA.
- Dihydrofolate <=> Folate. Dihydrofolate + NAD+ <=> Folate + NADH + H+ (R02235, EC 1.5.1.3). Catalysed by dihydrofolate reductase: folA.
- Folate <=> Tetrahydrofolate. Tetrahydrofolate + 2 NAD+ <=> Folate + 2 NADH + 2 H+ (R00937, EC 1.5.1.3). Catalysed by dihydrofolate reductase: folA.
- Folinic acid <=> 5,10-Methenyltetrahydrofolate. ATP + Folinic acid + H+ <=> ADP + Orthophosphate + 5,10-Methenyltetrahydrofolate (R02301, EC 6.3.3.2). Catalysed by 5-formyltetrahydrofolate cyclo-ligase: NCTC11533_02168.
- Tetrahydrofolate <=> 10-Formyltetrahydrofolate. L-Methionyl-tRNA + 10-Formyltetrahydrofolate <=> Tetrahydrofolate + N-Formylmethionyl-tRNA (R03940, EC 2.1.2.9). Catalysed by methionyl-tRNA formyltransferase: fmt (NCTC11533_02562).
- Folate <=> Tetrahydrofolate. Tetrahydrofolate + 2 NADP+ <=> Folate + 2 NADPH + 2 H+ (R00940, EC 1.5.1.3). Catalysed by dihydrofolate reductase: folA.
- Dihydrofolate <=> Folate. Dihydrofolate + NADP+ <=> Folate + NADPH + H+ (R02236, EC 1.5.1.3). Catalysed by dihydrofolate reductase: folA.
- P1,P4-Bis(5'-adenosyl)tetraphosphate <=> ADP. P1,P4-Bis(5'-adenosyl)tetraphosphate + H2O <=> 2 ADP (R00125, EC 3.6.1.41). Catalysed by bis(5'-nucleosyl)-tetraphosphatase (symmetrical): apaH (NCTC11533_02810).
- Adenosine <=> Adenine. Adenosine + Orthophosphate <=> Adenine + alpha-D-Ribose 1-phosphate (R01561, EC 2.4.2.1). Catalysed by purine-nucleoside phosphorylase: xapA; purine-nucleoside/S-methyl-5'-thioadenosine phosphorylase / adenosine deaminase: yfiH.
- 3',5'-Cyclic AMP <=> AMP. 3',5'-Cyclic AMP + H2O <=> AMP (R00191, EC 3.1.4.53). Catalysed by 3',5'-cyclic-AMP phosphodiesterase: cpdA (NCTC11533_01155).
- dATP <=> dADP. dATP + Pyruvate <=> dADP + Phosphoenolpyruvate (R01138, EC 2.7.1.40). Catalysed by pyruvate kinase: pykF.
- dADP <=> dAMP. ATP + dAMP <=> ADP + dADP (R01547, EC 2.7.4.3). Catalysed by adenylate kinase: adk.
- dAMP <=> Deoxyadenosine. dAMP + H2O <=> Deoxyadenosine + Orthophosphate (R02088, EC 3.1.3.5). Catalysed by 5'/3'-nucleotidase: surE.
- Deoxyadenosine <=> Deoxyinosine. Deoxyadenosine + H2O <=> Deoxyinosine + Ammonia (R02556, EC 3.5.4.4). Catalysed by adenosine deaminase: add_1, add_2.
- Deoxyadenosine <=> Adenine. Deoxyadenosine + Orthophosphate <=> Adenine + 2-Deoxy-D-ribose 1-phosphate (R02557, EC 2.4.2.1). Catalysed by purine-nucleoside phosphorylase: xapA.
- Hypoxanthine <=> Deoxyinosine. Deoxyinosine + Orthophosphate <=> Hypoxanthine + 2-Deoxy-D-ribose 1-phosphate (R02748, EC 2.4.2.1). Catalysed by purine-nucleoside phosphorylase: xapA.
- IMP <=> Hypoxanthine. IMP + Diphosphate <=> Hypoxanthine + 5-Phospho-alpha-D-ribose 1-diphosphate (R01132, EC 2.4.2.8). Catalysed by hypoxanthine phosphoribosyltransferase: hpt_1, hpt_2.
- Dimethylallyl diphosphate <=> tRNA containing 6-isopentenyladenosine. Dimethylallyl diphosphate + tRNA adenine <=> Diphosphate + tRNA containing 6-isopentenyladenosine (R01122, EC 2.5.1.75). Catalysed by tRNA dimethylallyltransferase: miaA (NCTC11533_02368).
- 3-Methyl-2-oxobutanoic acid <=> L-Valine. L-Valine + H2O + NAD+ <=> 3-Methyl-2-oxobutanoic acid + Ammonia + NADH + H+ (R01434, EC 1.4.1.9). Catalysed by leucine dehydrogenase: gdhA (NCTC11533_01986).
- 3-Methyl-2-oxobutanoic acid <=> [Dihydrolipoyllysine-residue (2-methylpropanoyl)transferase] S-(2-methylpropanoyl)dihydrolipoyllysine. 3-Methyl-2-oxobutanoic acid + Enzyme N6-(lipoyl)lysine <=> [Dihydrolipoyllysine-residue (2-methylpropanoyl)transferase] S-(2-methylpropanoyl)dihydrolipoyllysine + CO2 (R01701, EC 1.2.4.4). Catalysed by 2-oxoisovalerate dehydrogenase E1 component subunit alpha: pdhA; 2-oxoisovalerate dehydrogenase E1 component subunit beta: pdhB_1; 2-oxoisovalerate dehydrogenase E1 component: pdhB_2.
- 2-Oxobutanoate <=> 2-(alpha-Hydroxypropyl)thiamine diphosphate. 2-Oxobutanoate + Thiamin diphosphate <=> 2-(alpha-Hydroxypropyl)thiamine diphosphate + CO2 (R10996, EC 1.2.4.4). Catalysed by 2-oxoisovalerate dehydrogenase E1 component subunit alpha: pdhA; 2-oxoisovalerate dehydrogenase E1 component subunit beta: pdhB_1; 2-oxoisovalerate dehydrogenase E1 component: pdhB_2.
- 2-(alpha-Hydroxypropyl)thiamine diphosphate <=> Enzyme N6-(S-propyldihydrolipoyl)lysine. 2-(alpha-Hydroxypropyl)thiamine diphosphate + Enzyme N6-(lipoyl)lysine <=> Enzyme N6-(S-propyldihydrolipoyl)lysine + Thiamin diphosphate (R10997, EC 1.2.4.4). Catalysed by 2-oxoisovalerate dehydrogenase E1 component subunit alpha: pdhA; 2-oxoisovalerate dehydrogenase E1 component subunit beta: pdhB_1; 2-oxoisovalerate dehydrogenase E1 component: pdhB_2.
- (S)-3-Methyl-2-oxopentanoic acid <=> L-Isoleucine. L-Isoleucine + NAD+ + H2O <=> (S)-3-Methyl-2-oxopentanoic acid + Ammonia + NADH + H+ (R02196, EC 1.4.1.9). Catalysed by leucine dehydrogenase: gdhA.
- (S)-3-Methyl-2-oxopentanoic acid <=> [Dihydrolipoyllysine-residue (2-methylpropanoyl)transferase] S-(2-methylbutanoyl)dihydrolipoyllysine. (S)-3-Methyl-2-oxopentanoic acid + Enzyme N6-(lipoyl)lysine <=> [Dihydrolipoyllysine-residue (2-methylpropanoyl)transferase] S-(2-methylbutanoyl)dihydrolipoyllysine + CO2 (R04225, EC 1.2.4.4). Catalysed by 2-oxoisovalerate dehydrogenase E1 component subunit alpha: pdhA; 2-oxoisovalerate dehydrogenase E1 component subunit beta: pdhB_1; 2-oxoisovalerate dehydrogenase E1 component: pdhB_2.
- (S)-2-Methylbutanoyl-CoA <=> [Dihydrolipoyllysine-residue (2-methylpropanoyl)transferase] S-(2-methylbutanoyl)dihydrolipoyllysine. (S)-2-Methylbutanoyl-CoA + Enzyme N6-(dihydrolipoyl)lysine <=> CoA + [Dihydrolipoyllysine-residue (2-methylpropanoyl)transferase] S-(2-methylbutanoyl)dihydrolipoyllysine (R03174, EC 2.3.1.168). Catalysed by 2-oxoisovalerate dehydrogenase E2 component (dihydrolipoyl transacylase): odp2.
- D-Fructose 1-phosphate <=> Glycerone phosphate. D-Fructose 1-phosphate <=> Glycerone phosphate + D-Glyceraldehyde (R02568, EC 4.1.2.13). Catalysed by fructose-bisphosphate aldolase, class I: fda.
- beta-D-Glucose <=> beta-D-Glucose 6-phosphate. ATP + beta-D-Glucose <=> ADP + beta-D-Glucose 6-phosphate (R01600, EC 2.7.1.2). Catalysed by glucokinase: glk.
- alpha-D-Glucose <=> Dextrin. Dextrin + H2O <=> D-Glucose + Dextrin (R01791, EC 3.2.1.3). Catalysed by glucoamylase: NCTC11533_01260.
- CTP <=> CMP. CTP + H2O <=> CMP + Diphosphate (R00515, EC 3.6.1.-). Catalysed by nucleoside triphosphate pyrophosphatase: maf (NCTC11533_00583), yhdE (NCTC11533_01706).
- CMP <=> Cytidine. CMP + H2O <=> Cytidine + Orthophosphate (R00511, EC 3.1.3.5). Catalysed by 5'/3'-nucleotidase: surE.
- Cytidine <=> Uridine. Cytidine + H2O <=> Uridine + Ammonia (R01878, EC 3.5.4.5). Catalysed by cytidine deaminase: cdd (NCTC11533_01582).
- Uracil <=> Pseudouridine 5'-phosphate. Uracil + D-Ribose 5-phosphate <=> Pseudouridine 5'-phosphate + H2O (R01055, EC 4.2.1.70). Catalysed by pseudouridylate synthase: psuG (NCTC11533_02005).
- CMP <=> Cytidine. ATP + Cytidine <=> ADP + CMP (R00513, EC 2.7.1.48). Catalysed by uridine kinase: udk (NCTC11533_00649).
- CMP <=> Cytidine. UTP + Cytidine <=> UDP + CMP (R00516). Catalysed by uridine kinase: udk.
- CMP <=> Cytidine. GTP + Cytidine <=> GDP + CMP (R00517, EC 2.7.1.48). Catalysed by uridine kinase: udk.
- CMP <=> Cytidine. dATP + Cytidine <=> dADP + CMP (R01548). Catalysed by uridine kinase: udk.
- CMP <=> Cytidine. dGTP + Cytidine <=> dGDP + CMP (R02091). Catalysed by uridine kinase: udk.
- CMP <=> Cytidine. dCTP + Cytidine <=> dCDP + CMP (R02371). Catalysed by uridine kinase: udk.
- CMP <=> Cytidine. dUTP + Cytidine <=> dUDP + CMP (R02372). Catalysed by uridine kinase: udk.
- CDP <=> CMP. ATP + CMP <=> ADP + CDP (R00512, EC 2.7.4.25). Catalysed by CMP/dCMP kinase: cmk (NCTC11533_01249).
- dCTP <=> dUTP. dCTP + H2O <=> dUTP + Ammonia (R02325, EC 3.5.4.13). Catalysed by dCTP deaminase: dcd (NCTC11533_02768).
- dUDP <=> dUMP. ATP + dUMP <=> ADP + dUDP (R02098, EC 2.7.4.9). Catalysed by dTMP kinase: tmk.
- D-Lysine <=> 6-Amino-2-oxohexanoate. D-Lysine + 2-Oxo acid <=> 6-Amino-2-oxohexanoate + D-Amino acid (R02851, EC 2.6.1.21). Catalysed by D-alanine transaminase: dat.
- L-Serine <=> Dehydroalanine. L-Serine <=> Dehydroalanine + H2O (R00590, EC 4.3.1.17). Catalysed by L-serine dehydratase: tdcG; L-serine/L-threonine ammonia-lyase: psdht.
- L-Serine <=> 5,10-Methylenetetrahydromethanopterin. L-Serine + 5,6,7,8-Tetrahydromethanopterin <=> 5,10-Methylenetetrahydromethanopterin + Glycine + H2O (R09099, EC 2.1.2.1). Catalysed by glycine hydroxymethyltransferase: glyA.
- Chitin <=> N-Acetyl-D-glucosamine. Chitin + H2O <=> N-Acetyl-D-glucosamine + Chitin (R01206, EC 3.2.1.14). Catalysed by chitinase: NCTC11533_01015, chiA (NCTC11533_02547).
- N-Acetyl-D-glucosamine <=> N-Acetyl-alpha-D-glucosamine 1-phosphate. N-Acetyl-D-glucosamine + ATP <=> N-Acetyl-alpha-D-glucosamine 1-phosphate + ADP (R08968, EC 2.7.1.162, 2.7.1.-). Catalysed by N-acetylmuramate 1-kinase: NCTC11533_00231.
- Chitin <=> Chitobiose. Chitin + H2O <=> Chitobiose + Chitin (R02334, EC 3.2.1.14). Catalysed by chitinase: NCTC11533_01015, chiA.
- Chitobiose <=> N-Acetyl-D-glucosamine. Chitobiose + H2O <=> 2 N-Acetyl-D-glucosamine (R00022, EC 3.2.1.52). Catalysed by beta-N-acetylhexosaminidase: ybbD (NCTC11533_00023), bglX (NCTC11533_01081).
- Uroporphyrinogen I <=> Coproporphyrinogen I. Uroporphyrinogen I <=> Coproporphyrinogen I + 4 CO2 (R04972, EC 4.1.1.37). Catalysed by uroporphyrinogen decarboxylase: hemE.
- Heme <=> Heme O. Heme + H2O + trans,trans-Farnesyl diphosphate <=> Heme O + Diphosphate (R07411, EC 2.5.1.141). Catalysed by heme o synthase: ctaB (NCTC11533_02188).
- Heme O <=> Heme A. Heme O + H2O + 2 Acceptor <=> Heme A + 2 Reduced acceptor (R07412, EC 1.17.99.9). Catalysed by heme a synthase: ctaA (NCTC11533_02189).
- Hydroxyproline <=> L-1-Pyrroline-3-hydroxy-5-carboxylate. Hydroxyproline + NAD+ <=> L-1-Pyrroline-3-hydroxy-5-carboxylate + NADH + H+ (R03291, EC 1.5.1.2). Catalysed by pyrroline-5-carboxylate reductase: proC.
- Hydroxyproline <=> L-1-Pyrroline-3-hydroxy-5-carboxylate. Hydroxyproline + NADP+ <=> L-1-Pyrroline-3-hydroxy-5-carboxylate + NADPH + H+ (R03293, EC 1.5.1.2). Catalysed by pyrroline-5-carboxylate reductase: proC.
- alpha-D-Ribose 1-phosphate <=> D-Ribose 5-phosphate (R01057, EC 5.4.2.2, 5.4.2.7). Catalysed by phosphopentomutase: deoB (NCTC11533_02449); phosphomannomutase / phosphoglucomutase: manB.
- UMP <=> UTP. UTP + H2O <=> UMP + Diphosphate (R00662, EC 3.6.1.-). Catalysed by nucleoside triphosphate pyrophosphatase: maf, yhdE.
- UMP <=> Uridine. UMP + H2O <=> Uridine + Orthophosphate (R00963, EC 3.1.3.5). Catalysed by 5'/3'-nucleotidase: surE.
- UMP <=> Uridine. UTP + Uridine <=> UDP + UMP (R00967). Catalysed by uridine kinase: udk.
- UMP <=> Uridine. GTP + Uridine <=> GDP + UMP (R00968, EC 2.7.1.48). Catalysed by uridine kinase: udk.
- UMP <=> Uridine. ITP + Uridine <=> IDP + UMP (R00970). Catalysed by uridine kinase: udk.
- UMP <=> Uridine. dGTP + Uridine <=> dGDP + UMP (R01880). Catalysed by uridine kinase: udk.
- UMP <=> Uridine. dTTP + Uridine <=> dTDP + UMP (R02097). Catalysed by uridine kinase: udk.
- UMP <=> Uridine. dCTP + Uridine <=> dCDP + UMP (R02327). Catalysed by uridine kinase: udk.
- UMP <=> Uridine. dUTP + Uridine <=> dUDP + UMP (R02332). Catalysed by uridine kinase: udk.
- Thiamin diphosphate <=> Thiamin monophosphate. Thiamin diphosphate + H2O <=> Thiamin monophosphate + Orthophosphate (R00615, EC 3.6.1.-). Catalysed by ribosome biogenesis GTPase / thiamine phosphate phosphatase: rsgA.
- Thiamin diphosphate <=> Thiamin triphosphate. Thiamin diphosphate + ADP <=> Thiamin triphosphate + AMP (R11319, EC 2.7.4.3). Catalysed by adenylate kinase: adk.
- Inositol 1-phosphate <=> myo-Inositol. Inositol 1-phosphate + H2O <=> myo-Inositol + Orthophosphate (R01185, EC 3.1.3.25). Catalysed by myo-inositol-1(or 4)-monophosphatase: suhB_1.
- Menaquinone <=> Menaquinol. Menaquinone + H+ + NADH <=> Menaquinol + NAD+ (R02964, EC 1.6.5.2). Catalysed by NAD(P)H dehydrogenase (quinone): wrbA (NCTC11533_02442).
- 2-Polyprenyl-6-methoxyphenol <=> 2-Polyprenyl-6-methoxy-1,4-benzoquinone. 2-Polyprenyl-6-methoxyphenol + Oxygen <=> 2-Polyprenyl-6-methoxy-1,4-benzoquinone + H2O (R08773, EC 1.14.13.-). Catalysed by 2-octaprenyl-6-methoxyphenol hydroxylase: ubiH.
- 2-Polyprenyl-6-methoxy-1,4-benzoquinone <=> 2-Polyprenyl-3-methyl-6-methoxy-1,4-benzoquinone. 2-Polyprenyl-6-methoxy-1,4-benzoquinone + S-Adenosyl-L-methionine <=> 2-Polyprenyl-3-methyl-6-methoxy-1,4-benzoquinone + S-Adenosyl-L-homocysteine (R08774). Catalysed by demethylmenaquinone methyltransferase / 2-methoxy-6-polyprenyl-1,4-benzoquinol methylase: ubiE_1.
- 2-Polyprenyl-3-methyl-6-methoxy-1,4-benzoquinone <=> 2-Polyprenyl-3-methyl-5-hydroxy-6-methoxy-1,4-benzoquinone. 2-Polyprenyl-3-methyl-6-methoxy-1,4-benzoquinone + Reduced acceptor + Oxygen <=> 2-Polyprenyl-3-methyl-5-hydroxy-6-methoxy-1,4-benzoquinone + Acceptor + H2O (R08775, EC 1.14.13.-). Catalysed by 3-demethoxyubiquinol 3-hydroxylase: coq7.
- Links Ubiquinol and Ubiquinone. 2 Ubiquinol + Oxygen + 4 H+ <=> 2 Ubiquinone + 2 H2O + 4 H+ (R11325, EC 7.1.1.7). Catalysed by cytochrome bd ubiquinol oxidase subunit I: cydA (NCTC11533_01099), qxtA (NCTC11533_01213); cytochrome bd ubiquinol oxidase subunit II: cydB_1 (NCTC11533_01100), cydB_2 (NCTC11533_01214).
- meso-2,6-Diaminoheptanedioate <=> UDP-N-acetylmuramoyl-L-alanyl-gamma-D-glutamyl-meso-2,6-diaminopimelate. ATP + UDP-N-acetylmuramoyl-L-alanyl-D-glutamate + meso-2,6-Diaminoheptanedioate <=> ADP + Orthophosphate + UDP-N-acetylmuramoyl-L-alanyl-gamma-D-glutamyl-meso-2,6-diaminopimelate (R02788, EC 6.3.2.13). Catalysed by UDP-N-acetylmuramoyl-L-alanyl-D-glutamate--2,6-diaminopimelate ligase: murE (NCTC11533_00944).
- UDP-N-acetylmuramoyl-L-alanyl-gamma-D-glutamyl-meso-2,6-diaminopimelate <=> UDP-N-acetylmuramoyl-L-alanyl-D-glutamyl-6-carboxy-L-lysyl-D-alanyl-D-alanine. ATP + UDP-N-acetylmuramoyl-L-alanyl-gamma-D-glutamyl-meso-2,6-diaminopimelate + D-Alanyl-D-alanine <=> ADP + Orthophosphate + UDP-N-acetylmuramoyl-L-alanyl-D-glutamyl-6-carboxy-L-lysyl-D-alanyl-D-alanine (R04617, EC 6.3.2.10). Catalysed by UDP-N-acetylmuramoyl-tripeptide--D-alanyl-D-alanine ligase: murF (NCTC11533_02582).
- UDP-N-acetylmuramoyl-L-alanyl-D-glutamyl-6-carboxy-L-lysyl-D-alanyl-D-alanine <=> Undecaprenyl-diphospho-N-acetylmuramoyl-L-alanyl-D-glutamyl-meso-2,6-diaminopimeloyl-D-alanyl-D-alanine. UDP-N-acetylmuramoyl-L-alanyl-D-glutamyl-6-carboxy-L-lysyl-D-alanyl-D-alanine + di-trans,poly-cis-Undecaprenyl phosphate <=> UMP + Undecaprenyl-diphospho-N-acetylmuramoyl-L-alanyl-D-glutamyl-meso-2,6-diaminopimeloyl-D-alanyl-D-alanine (R05630, EC 2.7.8.13). Catalysed by phospho-N-acetylmuramoyl-pentapeptide-transferase: mraY (NCTC11533_02581).
- Undecaprenyl-diphospho-N-acetylmuramoyl-L-alanyl-D-glutamyl-meso-2,6-diaminopimeloyl-D-alanyl-D-alanine <=> Undecaprenyl-diphospho-N-acetylmuramoyl-(N-acetylglucosamine)-L-alanyl-D-glutamyl-meso-2,6-diaminopimeloyl-D-alanyl-D-alanine. Undecaprenyl-diphospho-N-acetylmuramoyl-L-alanyl-D-glutamyl-meso-2,6-diaminopimeloyl-D-alanyl-D-alanine + UDP-N-acetyl-alpha-D-glucosamine <=> Undecaprenyl-diphospho-N-acetylmuramoyl-(N-acetylglucosamine)-L-alanyl-D-glutamyl-meso-2,6-diaminopimeloyl-D-alanyl-D-alanine + UDP (R05032, EC 2.4.1.227). Catalysed by UDP-N-acetylglucosamine--N-acetylmuramyl-(pentapeptide) pyrophosphoryl-undecaprenol N-acetylglucosamine transferase: murG (NCTC11533_01885).
- alpha,alpha-Trehalose <=> D-Glucose. alpha,alpha-Trehalose + H2O <=> 2 D-Glucose (R00010, EC 3.2.1.28). Catalysed by alpha,alpha-trehalase: treF (NCTC11533_01787).
- Cellulose <=> Cellodextrin. Cellulose + H2O <=> Cellulose + Cellodextrin (R11307, EC 3.2.1.4). Catalysed by endoglucanase: egl (NCTC11533_01856).
- Cellodextrin <=> Cellobiose (R11308, EC 3.2.1.4). Catalysed by endoglucanase: egl.
- Nicotinate D-ribonucleotide <=> Nicotinate. Nicotinate D-ribonucleotide + Diphosphate + ADP + Orthophosphate <=> Nicotinate + 5-Phospho-alpha-D-ribose 1-diphosphate + ATP + H2O + H+ (R01724, EC 6.3.4.21). Catalysed by nicotinate phosphoribosyltransferase: NCTC11533_01353.
- Nicotinate <=> Nicotinamide. Nicotinamide + H2O <=> Nicotinate + Ammonia (R01268, EC 3.5.1.19). Catalysed by nicotinamidase/pyrazinamidase: NCTC11533_01354.
- Nicotinate D-ribonucleotide <=> Nicotinate D-ribonucleoside. Nicotinate D-ribonucleotide + H2O <=> Nicotinate D-ribonucleoside + Orthophosphate (R03346, EC 3.1.3.5). Catalysed by 5'/3'-nucleotidase: surE.
- Nicotinate D-ribonucleoside <=> Nicotinate. Nicotinate D-ribonucleoside + Orthophosphate <=> Nicotinate + alpha-D-Ribose 1-phosphate + H+ (R02295, EC 2.4.2.1). Catalysed by purine-nucleoside phosphorylase: xapA.
- NAD+ <=> NADP+. ATP + NAD+ <=> ADP + NADP+ (R00104, EC 2.7.1.23). Catalysed by NAD+ kinase: ppnK (NCTC11533_02708).

This pathway is Metabolic pathways - Legionella jordanis.
KEGG pathway ljr01100
